One subsystem of halo_metacycmodel_50 (Halo-GEM), a genome-scale metabolic model of an organism that the file does not name: 3 reactions and 3 genes.

1. histidase, EC 4.3.1.3
   L-histidine → ammonium + urocanate  (system)
   Genes: g0497

2. urocanase, EC 4.2.1.49
   urocanate + H2O → 4-imidazolone-5-propanoate  (system)
   Genes: g0496

3. imidazolone-5-propionate hydrolase;imidazole propionase;imidazolonepropionase, EC 3.5.2.7
   4-imidazolone-5-propanoate + H2O → N-formimino-L-glutamate  (system)
   Genes: g0494
   Evidence: PMID 16990261

Subsystem: L-histidine degradation II